Pathway: Glutathione metabolism - Burkholderia pseudomallei NCTC 13179
KEGG pathway bpk00480
Organism: Burkholderia pseudomallei NCTC 13179 (Prokaryotes > Bacteria > Betaproteobacteria > Burkholderia)
Derived from the reference map by orthology, which does not show that the pathway is active here.
Class: Metabolism > Metabolism of other amino acids

Glutathione biosynthesis, glutamate => glutathione (module M00118, complete in this genome):
1. L-Glutamate => gamma-L-Glutamyl-L-cysteine. ATP + L-Glutamate + L-Cysteine <=> ADP + Orthophosphate + gamma-L-Glutamyl-L-cysteine (R00894, EC 6.3.2.2). Catalysed by glutamate---cysteine ligase: gshA (BBK_1027), gshA (BBK_1329); glutamate---cysteine ligase / carboxylate-amine ligase: ybdK (BBK_1431).
2. gamma-L-Glutamyl-L-cysteine => Glutathione. ATP + gamma-L-Glutamyl-L-cysteine + Glycine <=> ADP + Orthophosphate + Glutathione (R00497, EC 6.3.2.3). Catalysed by glutathione synthase: gshB (BBK_1026).

Further reactions:
- 5-Oxoproline => L-Glutamate. ATP + 5-Oxoproline + 2 H2O <=> ADP + Orthophosphate + L-Glutamate (R00251, EC 3.5.2.9). Catalysed by 5-oxoprolinase (ATP-hydrolysing) subunit A: BBK_5392, BBK_1210; 5-oxoprolinase (ATP-hydrolysing) subunit B: BBK_1208; 5-oxoprolinase (ATP-hydrolysing) subunit C: BBK_1209.
- NADPH + Glutathione disulfide => NADP+ + Glutathione. 2 Glutathione + NADP+ <=> Glutathione disulfide + NADPH + H+ (R00115, EC 1.8.1.7). Catalysed by glutathione reductase (NADPH): gor (BBK_1167).
- Glutathione => Glutathione disulfide. Hydrogen peroxide + 2 Glutathione <=> Glutathione disulfide + 2 H2O (R00274, EC 1.11.1.9). Catalysed by glutathione peroxidase: BBK_2789.
- Glutathione => Cys-Gly + L-Glutamate. Glutathione + H2O <=> Cys-Gly + L-Glutamate (R00494, EC 3.4.19.13). Catalysed by gamma-glutamyltranspeptidase / glutathione hydrolase: ggt (BBK_1047), ggt (BBK_5814), BBK_793.
- Cys-Gly => Glycine + L-Cysteine. Cys-Gly + H2O <=> L-Cysteine + Glycine (R00899, EC 3.4.11.1, 3.4.11.2). Catalysed by leucyl aminopeptidase: BBK_552; aminopeptidase N: pepN (BBK_2400), BBK_1818.
- Glutathione + L-Amino acid => (5-L-Glutamyl)-L-amino acid + Cys-Gly. Glutathione + L-Amino acid <=> Cys-Gly + (5-L-Glutamyl)-L-amino acid (R01262, EC 2.3.2.2). Catalysed by gamma-glutamyltranspeptidase / glutathione hydrolase: ggt, BBK_793.
- RX + Glutathione => R-S-Glutathione. RX + Glutathione <=> Halide + R-S-Glutathione (R03522, EC 2.5.1.18). Catalysed by glutathione S-transferase: BBK_3983, BBK_3850, BBK_4707, BBK_2033, BBK_295, BBK_2572, BBK_5153, BBK_1203, BBK_4798.
- R-S-Glutathione => R-S-Cysteinylglycine + L-Glutamate. R-S-Glutathione + H2O <=> R-S-Cysteinylglycine + L-Glutamate (R03916, EC 2.3.2.2). Catalysed by gamma-glutamyltranspeptidase / glutathione hydrolase: ggt, BBK_793.
- R-S-Cysteinylglycine => S-Substituted L-cysteine + Glycine. R-S-Cysteinylglycine + H2O <=> S-Substituted L-cysteine + Glycine (R04951, EC 3.4.11.1, 3.4.11.2). Catalysed by leucyl aminopeptidase: BBK_552; aminopeptidase N: pepN, BBK_1818.
- Glutathione <=> Cys-Gly + 5-Oxoproline (R11861, EC 4.3.2.7). Catalysed by glutathione-specific gamma-glutamylcyclotransferase: BBK_814.
- Glutathione => Glutathione disulfide. 2 Glutathione + ROOH <=> Glutathione disulfide + H2O + ROH (R12578, EC 1.11.1.27). Catalysed by glutaredoxin/glutathione-dependent peroxiredoxin: BBK_1899.
- NADP+ => NADPH. Isocitrate + NADP+ <=> 2-Oxoglutarate + CO2 + NADPH + H+ (R00267, EC 1.1.1.42). Catalysed by isocitrate dehydrogenase: icd (BBK_608).
- NADP+ => NADPH. 6-Phospho-D-gluconate + NADP+ <=> D-Ribulose 5-phosphate + CO2 + NADPH + H+ (R01528, EC 1.1.1.44). Catalysed by 6-phosphogluconate dehydrogenase: gnd (BBK_4471).
- NADP+ => NADPH. beta-D-Glucose 6-phosphate + NADP+ <=> D-Glucono-1,5-lactone 6-phosphate + NADPH + H+ (R02736, EC 1.1.1.363, 1.1.1.49). Catalysed by glucose-6-phosphate 1-dehydrogenase: zwf (BBK_2340).
- Putrescine => Spermidine. S-Adenosylmethioninamine + Putrescine <=> 5'-Methylthioadenosine + Spermidine (R01920, EC 2.5.1.16). Catalysed by spermidine synthase: BBK_1968, BBK_5960.
- Cadaverine => Aminopropylcadaverine. S-Adenosylmethioninamine + Cadaverine <=> 5'-Methylthioadenosine + Aminopropylcadaverine (R08359, EC 2.5.1.16). Catalysed by spermidine synthase: BBK_1968, BBK_5960.

Modules complete in this genome:
- Glutathione biosynthesis, glutamate => glutathione (M00118)
